# Bacterial secretion system - Pantoea sp. MT58
KEGG pathway pamt03070
Organism: Pantoea sp. MT58 (Prokaryotes > Bacteria > Enterobacteria > Pantoea)
Genes are placed on KEGG's reference pathway by orthology. The organism may not use every step.
Only part of this genome's gene assignments is listed here.
Class: Environmental Information Processing > Membrane transport

Gram-negative bacteria secrete a wide range of proteins whose functions include biogenesis of organelles, such as pilli and flagella, nutrient acquisition, virulence, and efflux of drugs and other toxins. Six distinct secretion systems have been shown to mediate protein export through the inner and outer membranes of Gram-negative bacteria. These pathways are highly conserved throughout the Gram-negative bacterial species. In Gram-positive bacteria, secreted proteins are commonly translocated across the single membrane by the Sec pathway or the two-arginine (Tat) pathway.

Genes:
* secA (IAI47_15890): preprotein translocase subunit SecA [K03070; EC 7.4.2.8]
* secB (IAI47_00735): preprotein translocase subunit SecB [K03071]
* secE (IAI47_18140): preprotein translocase subunit SecE [K03073]
* secF (IAI47_14790): preprotein translocase subunit SecF [K03074]
* secG (IAI47_17050): preprotein translocase subunit SecG [K03075]
* secY (IAI47_02220): preprotein translocase subunit SecY [K03076]
* ffh (IAI47_04370): signal recognition particle subunit SRP54 [K03106; EC 3.6.5.4]
* ftsY (IAI47_01540): fused signal recognition particle receptor [K03110]
* tatA (IAI47_18270): sec-independent protein translocase protein TatA [K03116]
* tatB (IAI47_18265): sec-independent protein translocase protein TatB [K03117]
* tatC (IAI47_18260): sec-independent protein translocase protein TatC [K03118]
* yajC (IAI47_14800): preprotein translocase subunit YajC [K03210]
* yidC (IAI47_18835): YidC/Oxa1 family membrane protein insertase [K03217]
* tatE (IAI47_14060): sec-independent protein translocase protein TatE [K03425]
* tssI (IAI47_11405): type VI secretion system secreted protein VgrG [K11904]
* tssI (IAI47_11465): type VI secretion system secreted protein VgrG [K11904]
* tssI (IAI47_11500): type VI secretion system secreted protein VgrG [K11904]
* tssI (IAI47_11540): type VI secretion system secreted protein VgrG [K11904]
* tssI (IAI47_11570): type VI secretion system secreted protein VgrG [K11904]
* tssI (IAI47_14260): type VI secretion system secreted protein VgrG [K11904]
* vgrG (IAI47_17440): type VI secretion system secreted protein VgrG [K11904]
* tssJ (IAI47_11695): type VI secretion system protein VasD [K11906]
* tssJ (IAI47_17365): type VI secretion system protein VasD [K11906]
* tssH (IAI47_11580): type VI secretion system protein VasG [K11907]
* tssH (IAI47_14220): type VI secretion system protein VasG [K11907]
* tssH (IAI47_17445): type VI secretion system protein VasG [K11907]
* tolC (IAI47_03135): outer membrane protein [K12340]
* secM (IAI47_15895): secretion monitor [K13301]
